Lipid Metabolism in Burkholderia gladioli
Subsystem of Burkholderia.gladioli_22_model (LanCong07/maize), a genome-scale metabolic model of Burkholderia gladioli. It holds 3 reactions.
The model file names no subsystems; reactions are grouped by the subsystem or pathway that their identifiers have in BiGG, VMH, KEGG or MetaCyc, so a group may be only a fragment of its pathway.

reaction | equation | compartment | EC | gene rule | PMID
Glycerophosphodiester phosphodiesterase (Glycerophosphoglycerol) | Glycerophosphoglycerol [extracellular space] + H2O [cytosol] -> Glycerol 3-phosphate [cytosol] + Glycerol [cytosol] + H+ [cytosol] | several | - | - | -
NAD diphosphatase, peroxisomal | H2O + NAD+ <-> AMP + NMN + 2 H+ | cytosol | - | - | -
Boundary reactions, extracellular space, both ways: D-Glucarate.